PmegMOA_fromBsubt (HSalasPedr/TFM_HugoSalas): Threonine and Lysine Metabolism
Organism: Bacillus subtilis subsp. subtilis str. 168
9 reactions and 10 genes.
The model file names no subsystems; reactions are grouped by the subsystem or pathway that their identifiers have in BiGG, VMH, KEGG or MetaCyc, so a group may be only a fragment of its pathway.

- L-Aspartate + ATP <-> 4-Phospho-L-aspartate + ADP in the cytosol. Aspartate kinase (EC 2.7.2.4), encoded by dapG or lysCA.
- L-Aspartate 4-semialdehyde + NADP+ + Phosphate <-> 4-Phospho-L-aspartate + H+ + NADPH in the cytosol. Aspartate-semialdehyde dehydrogenase (EC 1.2.1.11), encoded by asd.
- LL-2,6-Diaminoheptanedioate <-> Meso-2,6-Diaminoheptanedioate in the cytosol. Diaminopimelate epimerase (EC 5.1.1.7), encoded by dapF.
- Meso-2,6-Diaminoheptanedioate + H+ -> CO2 + L-Lysine in the cytosol. Diaminopimelate decarboxylase (EC 4.1.1.20), encoded by lysA.
- L-Lysine <-> (3S)-3,6-Diaminohexanoate in the cytosol. Lysine 2,3-aminomutase (EC 5.4.3.2), encoded by kamA.
- L-Homoserine + NADP+ <-> L-Aspartate 4-semialdehyde + H+ + NADPH in the cytosol. Homoserine dehydrogenase (NADPH) (EC 1.1.1.3), encoded by hom.
- L-Aspartate 4-semialdehyde + Pyruvate -> 2,3-Dihydrodipicolinate + 2 H2O + H+ in the cytosol. Dihydrodipicolinate synthase, encoded by dapA.
- 2,3-Dihydrodipicolinate + H+ + NADPH -> NADP+ + 2,3,4,5-Tetrahydrodipicolinate in the cytosol. Dihydrodipicolinate reductase (NADPH) (EC 1.3.1.26), encoded by dapB.
- H2O + O-Phospho-L-homoserine -> Phosphate + L-Threonine in the cytosol. Threonine synthase (EC 4.2.3.1), encoded by thrC.